AGORA2 Escherichia coli KTE19: Vitamin B2 metabolism
Organism: Escherichia coli KTE19
16 reactions and 22 genes.

1. 3,4-Dihydroxy-2-butanone-4-phosphate synthase, EC 4.1.99.12
   D-ribulose 5-phosphate(2-) => 3,4-dihydroxy-2-butanone 4-phosphate + Formate + H+  (cytosol)
   Genes: 1169338.3.2766_6.peg

2. riboflavin synthase, EC 2.5.1.9
   4-(1-D-Ribitylamino)-5-aminouracil + 3,4-dihydroxy-2-butanone 4-phosphate => 6,7-Dimethyl-8-(1-D-ribityl)lumazine + 2 H2O + phosphate  (cytosol)
   Genes: 1169338.3.4629_8.peg

3. riboflavin synthase, EC 2.5.1.9
   2 6,7-Dimethyl-8-(1-D-ribityl)lumazine => 4-(1-D-Ribitylamino)-5-aminouracil + Riboflavin  (cytosol)
   Genes: 1169338.3.1290_10.peg

4. CTP:riboflavin 5-phosphotransferase
   CTP + Riboflavin <=> CDP + FMN + H+  (cytosol)
   Genes: WP_001296434.1

5. Acid Phosphatase (FMN), EC 3.1.3.2
   FMN + H2O => phosphate + Riboflavin  (cytosol)
   Genes: WP_000114251.1

6. Riboflavin Kinase, EC 2.7.1.26
   ATP + Riboflavin => ADP + FMN + H+  (cytosol)
   Genes: 1169338.3.4194_19_17.peg

7. FMN Adenylyltransferase, EC 2.7.7.2
   ATP + FMN + H+ => FAD + Diphosphate  (cytosol)
   Genes: 1169338.3.4194_19_17.peg

8. FMN reductase, EC 1.5.1.29
   FMN + H+ + NADH => Reduced FMN + NAD+  (cytosol)
   Genes: WE5_RS21825

9. diaminohydroxyphosphoribosylaminopryrimidine deaminase (25drapp), EC 3.5.4.26
   2,5-Diamino-6-(ribosylamino)-4-(3H)-pyrimidinone 5-phosphate + H2O + H+ => 5-Amino-6-(5-phosphoribosylamino)uracil + Ammonium  (cytosol)
   Genes: 1169338.3.4628_2_5.peg

10. 5-amino-6-(5-phosphoribosylamino)uracil reductase, EC 1.1.1.193
   5-Amino-6-(5-phosphoribosylamino)uracil + H+ + NADPH => 5-Amino-6-(5-phosphoribitylamino)uracil + NADP+  (cytosol)
   Genes: 1169338.3.4628_2_5.peg

11. pyrimidine phosphatase, EC 3.1.3.-
   5-Amino-6-(5-phosphoribitylamino)uracil + H2O => 4-(1-D-Ribitylamino)-5-aminouracil + phosphate  (cytosol)
   Genes: WP_001298457.1

12. Ferroxidase, EC 1.16.3.1
   4 Fe2+ + 4 H+ + O2 => 4 Fe3+ + 2 H2O  (cytosol)
   Genes: WE5_RS22455

13. GTP cyclohydrolase II, EC 3.5.4.25
   GTP + 3 H2O => 2,5-Diamino-6-hydroxy-4-(5-phosphoribosylamino)-pyrimidine + Formate + 2 H+ + Diphosphate  (cytosol)
   Genes: 1169338.3.716.peg

14. diaminohydroxyphosphoribosylaminopyrimidine deaminase, EC 3.5.4.26
   2,5-Diamino-6-hydroxy-4-(5-phosphoribosylamino)-pyrimidine + H2O + H+ => 5-Amino-6-(5-phosphoribosylamino)uracil + Ammonium  (cytosol)
   Genes: (WE5_RS01220 and WE5_RS01220) or (WE5_RS11065 or WP_001296347.1)

15. GTP diphosphokinase, EC 2.7.6.5
   ATP + GTP => AMP + Guanosine 3-diphosphate 5-triphosphate + H+  (cytosol)
   Genes: WE5_RS11590 or WE5_RS07220 or WP_000226815.1

16. 5-Nucleotidase (dTMP), EC 3.1.3.35, 3.1.3.5, 3.1.3.89
   H2O + NMN => phosphate + N-Ribosylnicotinamide  (cytosol)
   Genes: (WE5_RS05680 or WE5_RS05690 or WE5_RS05695 or WE5_RS00895) or WE5_RS05030

Genes: WP_000114251.1, 1169338.3.4628_2_5.peg, 1169338.3.2766_6.peg, WE5_RS01220, WE5_RS11065, WP_001296347.1, WE5_RS22455, 1169338.3.4194_19_17.peg, WE5_RS21825, 1169338.3.716.peg, WE5_RS11590, WE5_RS07220, WP_000226815.1, WE5_RS05680, WE5_RS05690, WE5_RS05695, WE5_RS00895, WE5_RS05030, WP_001298457.1, WP_001296434.1, 1169338.3.4629_8.peg, 1169338.3.1290_10.peg